Bacterial secretion system - Wolbachia endosymbiont of Drosophila melanogaster
KEGG pathway wol03070
Organism: Wolbachia endosymbiont of Drosophila melanogaster (Prokaryotes > Bacteria > Alphaproteobacteria > Wolbachia)
The steps and any description are KEGG's general ones. This genome's genes are matched to them by orthology.
Class: Environmental Information Processing > Membrane transport

Gram-negative bacteria secrete a wide range of proteins whose functions include biogenesis of organelles, such as pilli and flagella, nutrient acquisition, virulence, and efflux of drugs and other toxins. Six distinct secretion systems have been shown to mediate protein export through the inner and outer membranes of Gram-negative bacteria. These pathways are highly conserved throughout the Gram-negative bacterial species. In Gram-positive bacteria, secreted proteins are commonly translocated across the single membrane by the Sec pathway or the two-arginine (Tat) pathway.

Genes
  WD_0068: outer membrane protein TolC, putative [K12340]
  WD_0500: type II secretion system protein, putative [K02453]
  secD (WD_0086): protein-export membrane protein SecD [K03072]
  secF (WD_0235): protein-export membrane protein SecF [K03074]
  WD_0018: protein translocase subunit SecE [K03073]
  WD_0467: preprotein translocase, SecG subunit [K03075]
  secY (WD_0662): preprotein translocase, SecY subunit [K03076]
  WD_0534: preprotein translocase, YajC subunit [K03210]
  WD_0237: 60 kDa inner-membrane protein [K03217]
  secA (WD_0549): preprotein translocase, SecA subunit [K03070; EC 7.4.2.8]
  ftsY (WD_0888): cell division ABC transporter, periplasmic substrate-binding protein FtsY [K03110]
  secB (WD_0106): protein-export protein SecB [K03071]
  ffh (WD_1080): signal recognition particle protein [K03106; EC 3.6.5.4]
  WD_0152: mttA/Hcf106 family protein [K03116]
  WD_0452: MttB family protein [K03118]
  WD_0859: type IV secretion system protein VirB3, putative [K03198]
  WD_0005: type IV secretion system protein VirB9 [K03204]
  WD_1104: conserved hypothetical protein [K03204]
  WD_0857: type IV secretion system protein VirB6 [K03201]
  WD_0854: membrane protein, putative [K03201]
  WD_0855: membrane protein, putative [K03201]
  WD_0856: membrane protein, putative [K03201]
  WD_0004: type IV secretion system protein VirB8 [K03203]
  WD_0817: type IV secretion system protein VirB8, putative [K03203]
  WD_0006: type IV secretion system protein VirB10 [K03195]
  WD_1173: type IV secretion system protein VirB4, putative [K03199; EC 7.4.2.8]
  WD_0858: type IV secretion system protein VirB4 [K03199; EC 7.4.2.8]
  WD_0007: type IV secretion system protein VirB11 [K03196; EC 7.4.2.8]
  WD_0008: type IV secretion system protein VirD4 [K03205; EC 7.4.2.8]
